Cardiolipin Biosynthesis CL(i-13:0/14:0/i-16:0/18:0) (SMP0231547, PW233290)

Organism: Homo sapiens
Category: Metabolite Pathway / Metabolic

Reactions among these elements:
1. Dihydroxyacetone phosphate + NADH => Glycerol 3-phosphate + NAD; enzyme: Glycerol-3-phosphate dehydrogenase [NAD(+)], cytoplasmic (GPD1)
2. Isotridecanoyl-CoA + Glycerol 3-phosphate => Coenzyme A + LysoPA(i-13:0/0:0); enzyme: Glycerol-3-phosphate acyltransferase (GPAM)

Proteins:
Glycerol-3-phosphate dehydrogenase [NAD(+)], cytoplasmic (GPD1, P21695); 1-Acyl-sn-glycerol-3-phosphate acyltransferase epsilon (AGPAT5, Q9NUQ2); Phosphatidate cytidylyltransferase 2 (CDS2, O95674); CDP-diacylglycerol--glycerol-3-phosphate 3-phosphatidyltransferase, mitochondrial (PGS1, Q32NB8); Phosphatidylglycerophosphatase and protein-tyrosine phosphatase 1 (PTPMT1, Q8WUK0); Cardiolipin synthase (CRLS1, Q9UJA2); Glycerol-3-phosphate acyltransferase

Genes in the diagram:
GPAM

Metabolites:
Coenzyme A; Cytidine monophosphate; Cytidine triphosphate; Dihydroxyacetone phosphate; Glycerol 3-phosphate; Hydrogen Ion; Isotridecanoyl-CoA; LysoPA(i-13:0/0:0); NAD; NADH; PG(16:0/16:0); Phosphate; Pyrophosphate; Tetradecanoyl-CoA ; Water

Description:
Cardiolipin (CL) is an important component of the inner mitochondrial membrane where it constitutes about 20% of the total lipid composition. It is essential for the optimal function of numerous enzymes that are involved in mitochondrial energy metabolism (Wikipedia). Cardiolipin biosynthesis occurs mainly in the mitochondria, but there also exists an alternative synthesis route for CDP-diacylglycerol that takes place in the endoplasmic reticulum. This second route may supplement this pathway. All membrane-localized enzymes are coloured dark green in the image. First, dihydroxyacetone phosphate (or glycerone phosphate) from glycolysis is used by the cytosolic enzyme glycerol-3-phosphate dehydrogenase [NAD(+)] to synthesize sn-glycerol 3-phosphate. Second, the mitochondrial outer membrane enzyme glycerol-3-phosphate acyltransferase esterifies an acyl-group to the sn-1 position of sn-glycerol 3-phosphate to form 1-acyl-sn-glycerol 3-phosphate (lysophosphatidic acid or LPA). Third, the enzyme 1-acyl-sn-glycerol-3-phosphate acyltransferase converts LPA into phosphatidic acid (PA or 1,2-diacyl-sn-glycerol 3-phosphate) by esterifying an acyl-group to the sn-2 position of the glycerol backbone. PA is then transferred to the inner mitochondrial membrane to continue cardiolipin synthesis. Fourth, magnesium-dependent phosphatidate cytidylyltransferase catalyzes the conversion of PA into CDP-diacylglycerol. Fifth, CDP-diacylglycerol--glycerol-3-phosphate 3-phosphatidyltransferase synthesizes phosphatidylglycerophosphate (PGP). Sixth, phosphatidylglycerophosphatase and protein-tyrosine phosphatase dephosphorylates PGP to form phosphatidylglycerol (PG). Last, cardiolipin synthase catalyzes the synthesis of cardiolipin by transferring a phosphatidyl group from a second CDP-diacylglycerol to PG. It requires a divalent metal cation cofactor.

References:
PMID 16678169, PMID 21173190, PMID 22409430, PMID 18238778, PMID 24549054, PMID 7772607, PMID 14702039, PMID 17974005